Cardiolipin Biosynthesis CL(11:0/16:0/16:0/i-18:0) (SMP0184652)

Organism: Homo sapiens
Category: Metabolite Pathway / Metabolic

Summary
Cardiolipin (CL) is an important component of the inner mitochondrial membrane where it constitutes about 20% of the total lipid composition. It is essential for the optimal function of numerous enzymes that are involved in mitochondrial energy metabolism (Wikipedia). Cardiolipin biosynthesis occurs mainly in the mitochondria, but there also exists an alternative synthesis route for CDP-diacylglycerol that takes place in the endoplasmic reticulum. This second route may supplement this pathway. All membrane-localized enzymes are coloured dark green in the image. First, dihydroxyacetone phosphate (or glycerone phosphate) from glycolysis is used by the cytosolic enzyme glycerol-3-phosphate dehydrogenase [NAD(+)] to synthesize sn-glycerol 3-phosphate. Second, the mitochondrial outer membrane enzyme glycerol-3-phosphate acyltransferase esterifies an acyl-group to the sn-1 position of sn-glycerol 3-phosphate to form 1-acyl-sn-glycerol 3-phosphate (lysophosphatidic acid or LPA). Third, the enzyme 1-acyl-sn-glycerol-3-phosphate acyltransferase converts LPA into phosphatidic acid (PA or 1,2-diacyl-sn-glycerol 3-phosphate) by esterifying an acyl-group to the sn-2 position of the glycerol backbone. PA is then transferred to the inner mitochondrial membrane to continue cardiolipin synthesis. Fourth, magnesium-dependent phosphatidate cytidylyltransferase catalyzes the conversion of PA into CDP-diacylglycerol. Fifth, CDP-diacylglycerol--glycerol-3-phosphate 3-phosphatidyltransferase synthesizes phosphatidylglycerophosphate (PGP). Sixth, phosphatidylglycerophosphatase and protein-tyrosine phosphatase dephosphorylates PGP to form phosphatidylglycerol (PG). Last, cardiolipin synthase catalyzes the synthesis of cardiolipin by transferring a phosphatidyl group from a second CDP-diacylglycerol to PG. It requires a divalent metal cation cofactor.

Reactions among these elements
1. Dihydroxyacetone phosphate + NADH => Glycerol 3-phosphate + NAD; catalysed by Glycerol-3-phosphate dehydrogenase [NAD(+)], cytoplasmic (GPD1)

Proteins
Glycerol-3-phosphate dehydrogenase [NAD(+)], cytoplasmic (GPD1, P21695); 1-Acyl-sn-glycerol-3-phosphate acyltransferase epsilon (AGPAT5, Q9NUQ2); Phosphatidate cytidylyltransferase 2 (CDS2, O95674); CDP-diacylglycerol--glycerol-3-phosphate 3-phosphatidyltransferase, mitochondrial (PGS1, Q32NB8); Phosphatidylglycerophosphatase and protein-tyrosine phosphatase 1 (PTPMT1, Q8WUK0); Cardiolipin synthase (CRLS1, Q9UJA2); Glycerol-3-phosphate acyltransferase

Genes in the diagram
GPAM

Metabolites
Coenzyme A; Cytidine monophosphate; Cytidine triphosphate; Dihydroxyacetone phosphate; Glycerol 3-phosphate; Hydrogen Ion; NAD; NADH; PG(16:0/16:0); Phosphate; Pyrophosphate; Undecanoyl-CoA; Water

References
PMID 16678169, PMID 21173190, PMID 22409430, PMID 18238778, PMID 16460752, PMID 24549054, PMID 7772607, PMID 14702039, PMID 17974005